One subsystem of AGORA2 Staphylococcus aureus M0877, a genome-scale metabolic model of Staphylococcus aureus M0877, version 2.01: 10 reactions and 10 genes.

reaction | equation | compartment | EC | gene rule | PMID
glutamate-1-semialdehyde aminotransferase | L-Glutamate 1-semialdehyde <=> 5-Amino-4-oxopentanoate | cytosol | 5.4.3.8 | B466_RS10500 or B466_RS11595 | -
Porphobilinogen Synthase | 2 5-Amino-4-oxopentanoate => 2 Water + proton + Porphobilinogen | cytosol | 4.2.1.24 | B466_RS11590 | -
Hydroxymethylbilane Synthase | Water + 4 Porphobilinogen => Hydroxymethylbilane + 4 Ammonium | cytosol | 2.5.1.61, 4.3.1.8 | B466_RS11580 | -
Uroporphyrinogen-Iii Synthase | Hydroxymethylbilane => Water + Uroporphyrinogen III | cytosol | 4.2.1.75 | B466_RS11585 | -
Uroporphyrinogen Decarboxylase (Uroporphyrinogen Iii) | 4 proton + Uroporphyrinogen III => 4 Carbon dioxide + Coproporphyrinogen III | cytosol | 4.1.1.37 | B466_RS10765 | -
Coproporphyrinogen Oxidase (O2 Required) | Coproporphyrinogen III + 2 proton + O2 => 2 Carbon dioxide + 2 Water + Protoporphyrinogen IX | cytosol | 1.3.3.3 | B466_RS11955 | -
protoporphyrin hydrolase | 3 O2 + 2 Protoporphyrinogen IX => 6 Water + 2 Protoporphyrin | cytosol | 1.3.3.4 | B466_RS10775 | -
Ferrochelatase, Cytosol | Fe2+ + Protoporphyrin => 2 proton + Protoheme | cytosol | - | B466_RS10770 | -
Heme O synthase | Farnesyl diphosphate + Water + Protoheme => Heme O + Diphosphate | cytosol | 2.5.1.- | B466_RS14595 | -
uroporphyrinogen decarboxylase (uroporphyrinogen I) | UroporphyrinogenI + 4 proton => 4 Carbon dioxide + Coproporphyrinogen I | cytosol | 4.1.1.37 | B466_RS10765 | -

Genes: B466_RS11955, B466_RS10770, B466_RS10500, B466_RS11595, B466_RS14595, B466_RS11580, B466_RS11590, B466_RS10775, B466_RS11585, B466_RS10765

Subsystem: Heme synthesis